Pathway: Cationic antimicrobial peptide (CAMP) resistance - Pantoea sp. MT58
KEGG pathway pamt01503
Organism: Pantoea sp. MT58 (Prokaryotes > Bacteria > Enterobacteria > Pantoea)
Projected from a reference pathway through KEGG orthologs, so not all of it need apply to this organism.
Only part of this genome's gene assignments is listed here.
Class: Human Diseases > Drug resistance: antimicrobial

Cationic antimicrobial peptides (CAMPs) play an important role in host defense against microbial infection and are key components of the innate immune response. These are found among all classes of life ranging from prokaryotes to humans. In addition to the natural peptides, thousands of synthetic variants have been produced. CAMPs weaken the integrity of the bacterial inner and outer membranes and subsequently kill bacterial cells. On the other hand, bacteria have developed a number of mechanisms against CAMPs. These resistance mechanisms include decreased affinity to CAMPs by substitution of anionic cell surface constituents with cationic molecules; biosynthesis and crosslinking of cell envelope components; external trapping mechanisms that bind or neutralize the CAMPs by direct secretion of proteins, or the release of CAMPs binding molecules from the host cell surface; membrane efflux pumps; and production of peptidases.

Interactions and regulation (reference wiring, genes placed by orthology):
- Key: -> activation, -| inhibition, => induced expression, =| repressed expression, --- binding, -+- dissociation, ..> indirect effect, -/- lost interaction, ... state change.
- C18G peptide -> phoQ
- phoQ -> phoP
- phoP => pagP; arnB; arnC; IAI47_21610 [arnD]; arnT
- pmrA => arnB; arnC; IAI47_21610 [arnD]; arnT; eptA
- sapA --- sapB
- sapD --- sapB
- sapF --- sapC
- lpxA -> KDO2-lipid A
- IAI47_10300 [marA] => tolC

Genes:
- lpxA (IAI47_15470): UDP-N-acetylglucosamine acyltransferase [K00677; EC 2.3.1.129]
- amiA (IAI47_05365): N-acetylmuramoyl-L-alanine amidase AmiA [K01448; EC 3.5.1.28]
- dsbA (IAI47_00425): protein dithiol oxidoreductase (disulfide-forming) [K03673; EC 1.8.4.15]
- eptA (IAI47_08265): lipid A ethanolaminephosphotransferase [K03760; EC 2.7.8.43]
- eptA (IAI47_21225): lipid A ethanolaminephosphotransferase [K03760; EC 2.7.8.43]
- ppiA (IAI47_01935): peptidyl-prolyl cis-trans isomerase A (cyclophilin A) [K03767; EC 5.2.1.8]
- degP (IAI47_15560): serine protease Do [K04771; EC 3.4.21.107]
- arnT (IAI47_21605): 4-amino-4-deoxy-L-arabinose transferase [K07264; EC 2.4.2.43]
- phoQ (IAI47_11935): two-component system, OmpR family, sensor histidine kinase PhoQ [K07637; EC 2.7.13.3]
- cpxA (IAI47_00755): two-component system, OmpR family, sensor histidine kinase CpxA [K07640; EC 2.7.13.3]
- phoP (IAI47_11930): two-component system, OmpR family, response regulator PhoP [K07660]
- pmrA (IAI47_08260): two-component system, OmpR family, response regulator BasR [K07771]
- arnB (IAI47_21625): UDP-4-amino-4-deoxy-L-arabinose-oxoglutarate aminotransferase [K07806; EC 2.6.1.87]
- arnC (IAI47_21620): undecaprenyl-phosphate 4-deoxy-4-formamido-L-arabinose transferase [K10012; EC 2.4.2.53]
- tolC (IAI47_03135): outer membrane protein [K12340]
- pagP (IAI47_19960): lipid IVA palmitoyltransferase [K12973; EC 2.3.1.251]
- eptB (IAI47_18665): KDO II ethanolaminephosphotransferase [K12975; EC 2.7.8.42]
- eptB (IAI47_21195): KDO II ethanolaminephosphotransferase [K12975; EC 2.7.8.42]
- IAI47_21610: 4-deoxy-4-formamido-L-arabinose-phosphoundecaprenol deformylase [K13014; EC 3.5.1.-]
- IAI47_10300: helix-turn-helix domain-containing protein [K13632]
- sapA (IAI47_09380): cationic peptide transport system substrate-binding protein [K19226]
- sapB (IAI47_09375): cationic peptide transport system permease protein [K19227]
- sapC (IAI47_09370): cationic peptide transport system permease protein [K19228]
- sapD (IAI47_09365): cationic peptide transport system ATP-binding protein [K19229]
- sapF (IAI47_09360): cationic peptide transport system ATP-binding protein [K19230]
